A KEGG organism pathway
Organism: Mesomycoplasma hyorhinis MCLD (Prokaryotes > Bacteria > Mycoplasmatota > Mesomycoplasma)
Derived from the reference map by orthology, which does not show that the pathway is active here.

[Genes]
* SRH_04050: DNA-directed RNA polymerase subunit alpha [K03040; EC 2.7.7.6]
* rpoB (SRH_01850): DNA-directed RNA polymerase subunit beta [K03043; EC 2.7.7.6]
* SRH_01845: DNA-directed RNA polymerase subunit beta' [K03046; EC 2.7.7.6]

Name of this pathway: RNA polymerase - Mesomycoplasma hyorhinis MCLD
KEGG pathway mhm03020
Class: Genetic Information Processing > Transcription
